One subsystem of Caulo (uditakankananonononono/mega27-02-virtual-cell), a genome-scale metabolic model of an organism or community that the file does not name: 5 reactions and 3 genes.
The model file names no subsystems; reactions are grouped by the subsystem or pathway that their identifiers have in BiGG, VMH, KEGG or MetaCyc, so a group may be only a fragment of its pathway.

1. A6PAG
   ATP + D-Galactose => ADP + D-Galactose 6-phosphate + H+  (cytosol)

2. DGAK
   Alpha D-glucose => D-Fructose  (cytosol)

3. D Fructose 1 phosphate D glyceraldehyde 3 phosphate lyase, EC 4.1.2.13
   D-Fructose 1-phosphate <=> Dihydroxyacetone phosphate + D-Glyceraldehyde  (cytosol)
   Genes: CCNA_03360

4. Mannose 1 phosphate guanylyltransferase, EC 2.7.7.13
   GTP + H+ + D-Mannose 1-phosphate => GDP-D-mannose + Diphosphate  (cytosol)
   Genes: CCNA_03650 or CCNA_03733

5. D sorbitol dehydrogenase  D fructose producing, EC 1.1.1.14, 1.1.1.15
   NAD+ + D-Sorbitol => D-Fructose + H+ + NADH  (cytosol)

Subsystem: Fructose and mannose metabolism